One subsystem of SRR9220210.asm1 (Gibbons-Lab/2021_microbiome_course_data), a genome-scale metabolic model of an organism or community that the file does not name: 9 reactions and 9 genes.
The model file names no subsystems; reactions are grouped by the subsystem or pathway that their identifiers have in BiGG, VMH, KEGG or MetaCyc, so a group may be only a fragment of its pathway.

1. Citrate lyase, EC 4.1.3.6
   Citrate → Acetate + Oxaloacetate  (cytosol)
   Genes: (k141_73_28 and k141_73_29) or (k141_73_28 and k141_73_29 and k141_73_30)
   Rhea 10760, 10761; KEGG R00362; MetaNetX MNXR96731

2. Malate dehydrogenase, EC 1.1.1.299, 1.1.1.37
   L-Malate + NAD+ ⇌ H+ + NADH + Oxaloacetate  (cytosol)
   Genes: k141_188_24
   Rhea 21432, 21433; KEGG R00342; MetaNetX MNXR101439

3. FRD, EC 1.3.5.1
   FADH2 + Fumarate → FAD + Succinate  (cytosol)
   Genes: k141_135_16
   Rhea 30343, 30344; KEGG R00408; MetaNetX MNXR99636

4. Fumarate reductase
   Fumarate + Menaquinol 8 → Menaquinone 8 + Succinate  (cytosol)
   Genes: k141_135_16
   Rhea 29215, 29216; MetaNetX MNXR99637

5. Fumarate reductase, EC 1.3.99.1
   2-Demethylmenaquinol 8 + Fumarate → 2-Demethylmenaquinone 8 + Succinate  (cytosol)
   Genes: k141_135_16
   MetaNetX MNXR99639

6. Isocitrate dehydrogenase (NADP), EC 1.1.1.42
   Isocitrate + NADP+ ⇌ 2-Oxoglutarate + CO2 + NADPH  (cytosol)
   Rhea 19629, 19630; KEGG R00267; MetaNetX MNXR100781

7. 2-Oxogluterate dehydrogenase, EC 1.2.1.52, 1.2.4.2, 1.8.1.4, 2.3.1.61
   2-Oxoglutarate + CoA + NAD+ → CO2 + NADH + Succinyl-CoA  (cytosol)
   Genes: k141_178_49 or k141_178_50 or (k141_178_49 and k141_178_50) or (k141_178_50 and k141_179_133)
   Rhea 27786, 27787; KEGG R08549; MetaNetX MNXR95655

8. 2 oxoglutarate decarboxylase, EC 4.1.1.71
   2-Oxoglutarate + H+ → CO2 + Succinic semialdehyde  (cytosol)
   Genes: k141_9_3
   Rhea 10524, 10525; KEGG R00272; MetaNetX MNXR102243

9. Succinate dehydrogenase, EC 1.3.5.1
   FADH2 + Fumarate → FAD + Succinate  (cytosol)
   Genes: k141_135_16
   Rhea 30343, 30344; KEGG R00408; MetaNetX MNXR99636

Subsystem: Citric Acid Cycle